A KEGG organism pathway
Organism: Neorhizobium galegae bv. orientalis HAMBI 540 (Prokaryotes > Bacteria > Alphaproteobacteria > Neorhizobium) (part 3 of 9)
Derived from the reference map by orthology, which does not show that the pathway is active here.

Reaction sequence 31
4) From the substrate of step 2: Glycine + Tetrahydrofolate <=> Ammonia + 5,10-Methylenetetrahydrofolate. Glycine + Tetrahydrofolate + NAD+ <=> 5,10-Methylenetetrahydrofolate + Ammonia + CO2 + NADH + H+ (R01221, EC 1.4.1.27). Catalysed by glycine cleavage system P protein (glycine dehydrogenase): RG540_CH19160; dihydrolipoyl dehydrogenase: RG540_CH16020, RG540_CH28870, RG540_CH36650; glycine cleavage system T protein (aminomethyltransferase): RG540_CH19140; glycine cleavage system H protein: RG540_CH19150.

Reaction sequence 32
1) 3-Methyl-2-oxobutanoic acid + Acetyl-CoA <=> alpha-Isopropylmalate. alpha-Isopropylmalate + CoA <=> Acetyl-CoA + 3-Methyl-2-oxobutanoic acid + H2O (R01213, EC 2.3.3.13). Catalysed by 2-isopropylmalate synthase: RG540_CH10190, RG540_CH25580.
2) alpha-Isopropylmalate => (2R,3S)-3-Isopropylmalate. alpha-Isopropylmalate <=> 2-Isopropylmaleate + H2O (R03968, EC 4.2.1.33). Catalysed by 3-isopropylmalate/(R)-2-methylmalate dehydratase large subunit: RG540_CH37550; 3-isopropylmalate/(R)-2-methylmalate dehydratase small subunit: RG540_CH40080. Then: (2R,3S)-3-Isopropylmalate <=> 2-Isopropylmaleate + H2O (R04001, EC 4.2.1.33). Catalysed by 3-isopropylmalate/(R)-2-methylmalate dehydratase large subunit: RG540_CH37550; 3-isopropylmalate/(R)-2-methylmalate dehydratase small subunit: RG540_CH40080.
3) (2R,3S)-3-Isopropylmalate <=> 4-Methyl-2-oxopentanoate. (2R,3S)-3-Isopropylmalate + NAD+ <=> (2S)-2-Isopropyl-3-oxosuccinate + NADH + H+ (R04426, EC 1.1.1.85). Catalysed by 3-isopropylmalate dehydrogenase: RG540_CH40100. Then: 4-Methyl-2-oxopentanoate + CO2 <=> (2S)-2-Isopropyl-3-oxosuccinate (R01652). Non-enzymatic.

Reaction sequence 33 (genes listed for only part of it)
1) Acetyl-CoA <=> Malonyl-CoA. ATP + Acetyl-CoA + HCO3- <=> ADP + Orthophosphate + Malonyl-CoA (R00742, EC 6.4.1.2). Catalysed by acetyl-CoA carboxylase, biotin carboxylase subunit: RG540_CH12690, RG540_PA02390; acetyl-CoA carboxylase carboxyl transferase subunit alpha: RG540_CH36240; acetyl-CoA carboxylase carboxyl transferase subunit beta: RG540_CH40620; acetyl-CoA carboxylase biotin carboxyl carrier protein: RG540_CH12700, RG540_PA02380.
2) Malonyl-CoA <=> Malonyl-[acyl-carrier protein]. Malonyl-CoA + Acyl-carrier protein <=> CoA + Malonyl-[acyl-carrier protein] (R01626, EC 2.3.1.39). Catalysed by [acyl-carrier-protein] S-malonyltransferase: RG540_CH10440.
3) From the substrate of step 1: Acetyl-CoA <=> Acetyl-[acyl-carrier protein]. Reaction R01624. No gene is listed for this step.
4) Acetyl-[acyl-carrier protein] + Malonyl-[acyl-carrier protein] <=> Acetoacetyl-[acp]. Reaction R04355 (RG540_CH42010, RG540_CH10470, RG540_CH20210, RG540_CH20220, RG540_CH22790), as in step 1 of reaction sequence 1.
- Alternative to steps 3-4: Acetyl-CoA + Malonyl-[acyl-carrier protein] <=> Acetoacetyl-[acp]. Acetyl-CoA + Malonyl-[acyl-carrier protein] <=> Acetoacetyl-[acp] + CoA + CO2 (R10707, EC 2.3.1.180). Catalysed by 3-oxoacyl-[acyl-carrier-protein] synthase III: RG540_CH11400.

Reaction sequence 34
1) D-Glucose 1-phosphate <=> dTDP-glucose. dTTP + D-Glucose 1-phosphate <=> Diphosphate + dTDP-glucose (R02328, EC 2.7.7.24). Catalysed by glucose-1-phosphate thymidylyltransferase: RG540_CH24300, RG540_CH29290.
2) dTDP-glucose <=> dTDP-4-oxo-6-deoxy-D-glucose. dTDP-glucose <=> dTDP-4-oxo-6-deoxy-D-glucose + H2O (R06513, EC 4.2.1.46). Catalysed by dTDP-glucose 4,6-dehydratase: RG540_CH24280, RG540_CH29270.
3) dTDP-4-oxo-6-deoxy-D-glucose <=> dTDP-4-dehydro-beta-L-rhamnose (R06514, EC 5.1.3.13). Catalysed by dTDP-4-dehydrorhamnose 3,5-epimerase: RG540_CH01810, RG540_CH24270, RG540_CH29260, RG540_PA05500.
4) dTDP-4-dehydro-beta-L-rhamnose <=> dTDP-L-rhamnose. dTDP-L-rhamnose + NADP+ <=> dTDP-4-dehydro-beta-L-rhamnose + NADPH + H+ (R02777, EC 1.1.1.133). Catalysed by dTDP-4-dehydrorhamnose reductase: RG540_CH24290, RG540_CH29280.

Reaction sequence 35
1) Octanoyl-[acp] <=> [Lipoyl-carrier protein E2]-N6-octanoyl-L-lysine. Octanoyl-[acp] + Lipoyl-carrier protein E2 <=> [Lipoyl-carrier protein E2]-N6-octanoyl-L-lysine + Acyl-carrier protein (R12427, EC 2.3.1.181). Catalysed by lipoyl(octanoyl) transferase: RG540_CH18920.
2) [Lipoyl-carrier protein E2]-N6-octanoyl-L-lysine <=> Enzyme N6-(dihydrolipoyl)lysine. [Lipoyl-carrier protein E2]-N6-octanoyl-L-lysine + [Fe-S] cluster scaffold protein carrying a [4Fe-4S]2+ cluster + 2 S-Adenosyl-L-methionine + 2 Reduced [2Fe-2S] ferredoxin + 8 H+ <=> Enzyme N6-(dihydrolipoyl)lysine + [Fe-S] cluster scaffold protein + 2 Hydrogen sulfide + 4 Fe2+ + 2 L-Methionine + 2 5'-Deoxyadenosine + 2 Oxidized [2Fe-2S] ferredoxin (R12423, EC 2.8.1.8). Catalysed by lipoyl synthase: RG540_CH16040.
3) From the substrate of step 1: Octanoyl-[acp] <=> [Glycine cleavage system H]-N6-octanoyl-L-lysine. Octanoyl-[acp] + Glycine cleavage system H <=> [Glycine cleavage system H]-N6-octanoyl-L-lysine + Acyl-carrier protein (R12428, EC 2.3.1.181). Catalysed by lipoyl(octanoyl) transferase: RG540_CH18920.
4) [Glycine cleavage system H]-N6-octanoyl-L-lysine <=> Dihydrolipoylprotein. [Glycine cleavage system H]-N6-octanoyl-L-lysine + [Fe-S] cluster scaffold protein carrying a [4Fe-4S]2+ cluster + 2 S-Adenosyl-L-methionine + 2 Reduced [2Fe-2S] ferredoxin + 8 H+ <=> Dihydrolipoylprotein + [Fe-S] cluster scaffold protein + 2 Hydrogen sulfide + 4 Fe2+ + 2 L-Methionine + 2 5'-Deoxyadenosine + 2 Oxidized [2Fe-2S] ferredoxin (R12424, EC 2.8.1.8). Catalysed by lipoyl synthase: RG540_CH16040.

Reaction sequence 36
1) GMP <=> Guanosine. GMP + H2O <=> Guanosine + Orthophosphate (R01227, EC 3.1.3.5). Catalysed by 5'/3'-nucleotidase: RG540_CH14940; 5'-nucleotidase / UDP-sugar diphosphatase: RG540_CH30720.
2) Guanosine <=> Guanine. Guanosine + Orthophosphate <=> Guanine + alpha-D-Ribose 1-phosphate (R02147, EC 2.4.2.1). Catalysed by purine-nucleoside phosphorylase: RG540_CH43720; purine-nucleoside/S-methyl-5'-thioadenosine phosphorylase / adenosine deaminase: RG540_CH25080.
3) Guanine <=> Xanthine. Guanine + H2O <=> Xanthine + Ammonia (R01676, EC 3.5.4.3). Catalysed by guanine deaminase: RG540_CH26530.
4) Xanthine <=> Urate. Reaction R02103 (RG540_CH33760, RG540_PA09130, RG540_PA15020, RG540_CH33770, RG540_PA09120, RG540_PA15030, RG540_CH26430, RG540_CH26440, RG540_CH33780, RG540_PA09110, RG540_PA15040), as in step 7 of reaction sequence 20.

Reaction sequence 37
1) Ectoine <=> N(alpha)-Acetyl-L-2,4-diaminobutyrate. Ectoine + H2O <=> N(alpha)-Acetyl-L-2,4-diaminobutyrate (R09800, EC 3.5.4.44). Catalysed by ectoine hydrolase: eutD (RG540_PA14020).
2) N(alpha)-Acetyl-L-2,4-diaminobutyrate <=> L-2,4-Diaminobutanoate. N(alpha)-Acetyl-L-2,4-diaminobutyrate + H2O <=> L-2,4-Diaminobutanoate + Acetate (R09801, EC 3.5.1.125). Catalysed by N2-acetyl-L-2,4-diaminobutanoate deacetylase: eutE (RG540_PA14010).
3) L-2,4-Diaminobutanoate <=> L-Aspartate 4-semialdehyde. L-Glutamate + L-Aspartate 4-semialdehyde <=> 2-Oxoglutarate + L-2,4-Diaminobutanoate (R06977, EC 2.6.1.76). Catalysed by L-2,4-diaminobutyrate transaminase: RG540_PA14130.
4) L-Aspartate 4-semialdehyde <=> L-Aspartate. L-Aspartate 4-semialdehyde + NAD+ + H2O <=> L-Aspartate + NADH + H+ (R09805, EC 1.2.1.-). Catalysed by aspartate-semialdehyde dehydrogenase: RG540_PA14120.

Reaction sequence 38
1) 5-(2-Hydroxyethyl)-4-methylthiazole <=> 4-Methyl-5-(2-phosphooxyethyl)thiazole. ATP + 5-(2-Hydroxyethyl)-4-methylthiazole <=> ADP + 4-Methyl-5-(2-phosphooxyethyl)thiazole (R04448, EC 2.7.1.50). Catalysed by hydroxyethylthiazole kinase: RG540_PA01540.
2) New starting compound: 4-Amino-5-hydroxymethyl-2-methylpyrimidine <=> 4-Amino-2-methyl-5-(phosphooxymethyl)pyrimidine. ATP + 4-Amino-5-hydroxymethyl-2-methylpyrimidine <=> ADP + 4-Amino-2-methyl-5-(phosphooxymethyl)pyrimidine (R03471, EC 2.7.1.49). Catalysed by hydroxymethylpyrimidine/phosphomethylpyrimidine kinase: RG540_PA01520.
3) 4-Amino-2-methyl-5-(phosphooxymethyl)pyrimidine <=> 4-Amino-5-hydroxymethyl-2-methylpyrimidine diphosphate. ATP + 4-Amino-2-methyl-5-(phosphooxymethyl)pyrimidine <=> ADP + 4-Amino-5-hydroxymethyl-2-methylpyrimidine diphosphate (R04509, EC 2.7.4.7). Catalysed by hydroxymethylpyrimidine/phosphomethylpyrimidine kinase: RG540_PA01520.
4) 4-Amino-5-hydroxymethyl-2-methylpyrimidine diphosphate + 4-Methyl-5-(2-phosphooxyethyl)thiazole <=> Thiamin monophosphate. 4-Amino-5-hydroxymethyl-2-methylpyrimidine diphosphate + 4-Methyl-5-(2-phosphooxyethyl)thiazole <=> Diphosphate + Thiamin monophosphate (R03223, EC 2.5.1.3). Catalysed by thiamine-phosphate pyrophosphorylase: RG540_CH30460, RG540_PA01530.

Reaction sequence 39
1) 3-Phospho-D-glycerate <=> 3-Phosphonooxypyruvate. 3-Phospho-D-glycerate + NAD+ <=> 3-Phosphonooxypyruvate + NADH + H+ (R01513, EC 1.1.1.95). Catalysed by D-3-phosphoglycerate dehydrogenase / 2-oxoglutarate reductase: RG540_CH29760.
2) 3-Phosphonooxypyruvate <=> O-Phospho-L-serine. O-Phospho-L-serine + 2-Oxoglutarate <=> 3-Phosphonooxypyruvate + L-Glutamate (R04173, EC 2.6.1.52). Catalysed by phosphoserine aminotransferase: RG540_CH29770.
3) O-Phospho-L-serine <=> L-Serine. O-Phospho-L-serine + H2O <=> L-Serine + Orthophosphate (R00582, EC 3.1.3.3). Catalysed by phosphoserine phosphatase: serB (RG540_CH21250).

Reaction sequence 40
1) L-Glutamate <=> L-Glutamyl 5-phosphate. ATP + L-Glutamate <=> ADP + L-Glutamyl 5-phosphate (R00239, EC 2.7.2.11). Catalysed by glutamate 5-kinase: RG540_CH39900.
2) L-Glutamyl 5-phosphate <=> L-Glutamate 5-semialdehyde. L-Glutamate 5-semialdehyde + Orthophosphate + NADP+ <=> L-Glutamyl 5-phosphate + NADPH + H+ (R03313, EC 1.2.1.41). Catalysed by glutamate-5-semialdehyde dehydrogenase: RG540_CH39910.
3) L-Glutamate 5-semialdehyde <=> (S)-1-Pyrroline-5-carboxylate. L-Glutamate 5-semialdehyde <=> (S)-1-Pyrroline-5-carboxylate + H2O (R03314). Non-enzymatic.
4) (S)-1-Pyrroline-5-carboxylate <=> L-Proline. L-Proline + NADP+ <=> (S)-1-Pyrroline-5-carboxylate + NADPH + H+ (R01251, EC 1.5.1.2). Catalysed by pyrroline-5-carboxylate reductase: proC (RG540_CH25020).

Reaction sequence 41
1) Propanoyl-CoA <=> (S)-Methylmalonyl-CoA. ATP + Propanoyl-CoA + HCO3- <=> ADP + Orthophosphate + (S)-Methylmalonyl-CoA (R01859, EC 6.4.1.3). Catalysed by propionyl-CoA carboxylase alpha subunit: RG540_CH41560; propionyl-CoA carboxylase beta subunit: RG540_CH41540.
2) (S)-Methylmalonyl-CoA <=> (R)-Methylmalonyl-CoA. (R)-Methylmalonyl-CoA <=> (S)-Methylmalonyl-CoA (R02765, EC 5.1.99.1). Catalysed by methylmalonyl-CoA/ethylmalonyl-CoA epimerase: RG540_CH12230.
3) (R)-Methylmalonyl-CoA <=> Succinyl-CoA (R00833, EC 5.4.99.2). Catalysed by methylmalonyl-CoA mutase: RG540_CH41570.

Reaction sequence 42
1) alpha-D-Glucose <=> alpha-D-Glucose 6-phosphate. ATP + alpha-D-Glucose <=> ADP + alpha-D-Glucose 6-phosphate (R01786, EC 2.7.1.2). Catalysed by glucokinase: RG540_CH43410.
2) alpha-D-Glucose 6-phosphate <=> D-Glucose 1-phosphate. D-Glucose 1-phosphate <=> alpha-D-Glucose 6-phosphate (R00959, EC 5.4.2.2). Catalysed by phosphoglucomutase: RG540_CH31230.
3) D-Glucose 1-phosphate <=> UDP-glucose. UTP + D-Glucose 1-phosphate <=> Diphosphate + UDP-glucose (R00289, EC 2.7.7.9). Catalysed by UTP--glucose-1-phosphate uridylyltransferase: RG540_CH30810, exoN (RG540_CH34280).

Reaction sequence 43
1) Choline <=> Betaine aldehyde. Choline + Acceptor <=> Betaine aldehyde + Reduced acceptor (R01025, EC 1.1.99.1). Catalysed by choline dehydrogenase: RG540_CH06950.
2) Betaine aldehyde <=> Betaine. Betaine aldehyde + NAD+ + H2O <=> Betaine + NADH + 2 H+ (R02565, EC 1.2.1.8). Catalysed by betaine-aldehyde dehydrogenase: RG540_CH06960. Alternatively: Betaine aldehyde + NADP+ + H2O <=> Betaine + NADPH + 2 H+ (R02566, EC 1.2.1.8). Catalysed by betaine-aldehyde dehydrogenase: RG540_CH06960.

Reaction sequence 44
1) Nitrate <=> Nitrite. Nitrite + Acceptor + H2O <=> Nitrate + Reduced acceptor (R00798, EC 1.7.99.-). Catalysed by assimilatory nitrate reductase catalytic subunit: RG540_CH34250.
2) Nitrite <=> Ammonia. Ammonia + 3 NAD+ + 2 H2O <=> Nitrite + 3 NADH + 3 H+ (R00787, EC 1.7.1.4). Catalysed by nitrite reductase [NAD(P)H] small subunit: RG540_CH34230; nitrite reductase [NAD(P)H] large subunit: RG540_CH34220. Alternatively: Ammonia + 3 NADP+ + 2 H2O <=> Nitrite + 3 NADPH + 3 H+ (R00789, EC 1.7.1.4). Catalysed by nitrite reductase [NAD(P)H] small subunit: RG540_CH34230; nitrite reductase [NAD(P)H] large subunit: RG540_CH34220.

Reaction sequence 45
1) Phosphatidylethanolamine <=> Phosphatidyl-N-methylethanolamine. S-Adenosyl-L-methionine + Phosphatidylethanolamine <=> S-Adenosyl-L-homocysteine + Phosphatidyl-N-methylethanolamine (R02056, EC 2.1.1.17). Catalysed by phosphatidylethanolamine/phosphatidyl-N-methylethanolamine N-methyltransferase: RG540_CH20620, RG540_CH23600, RG540_CH45070.
2) Phosphatidyl-N-methylethanolamine <=> Phosphatidyl-N-dimethylethanolamine. S-Adenosyl-L-methionine + Phosphatidyl-N-methylethanolamine <=> S-Adenosyl-L-homocysteine + Phosphatidyl-N-dimethylethanolamine (R03424, EC 2.1.1.71). Catalysed by phosphatidylethanolamine/phosphatidyl-N-methylethanolamine N-methyltransferase: RG540_CH20620, RG540_CH23600, RG540_CH45070.
3) Phosphatidyl-N-dimethylethanolamine <=> Phosphatidylcholine. S-Adenosyl-L-methionine + Phosphatidyl-N-dimethylethanolamine <=> S-Adenosyl-L-homocysteine + Phosphatidylcholine (R01320, EC 2.1.1.71). Catalysed by phosphatidylethanolamine/phosphatidyl-N-methylethanolamine N-methyltransferase: RG540_CH20620, RG540_CH23600, RG540_CH45070.

Reaction sequence 46
1) Phosphatidate <=> CDP-diacylglycerol. CTP + Phosphatidate <=> Diphosphate + CDP-diacylglycerol (R01799, EC 2.7.7.41). Catalysed by phosphatidate cytidylyltransferase: RG540_CH15830, RG540_PA08030.
2) CDP-diacylglycerol <=> Phosphatidylserine. CDP-diacylglycerol + L-Serine <=> CMP + Phosphatidylserine (R01800, EC 2.7.8.8). Catalysed by CDP-diacylglycerol---serine O-phosphatidyltransferase: RG540_CH10020.
3) Phosphatidylserine <=> Phosphatidylethanolamine. Phosphatidylserine <=> Phosphatidylethanolamine + CO2 (R02055, EC 4.1.1.65). Catalysed by phosphatidylserine decarboxylase: RG540_CH10030.

Reaction sequence 47
1) Carbamoyl phosphate + L-Ornithine <=> L-Citrulline. Carbamoyl phosphate + L-Ornithine <=> Orthophosphate + L-Citrulline (R01398, EC 2.1.3.3). Catalysed by ornithine carbamoyltransferase: RG540_CH01180.
2) L-Citrulline + L-Aspartate <=> N-(L-Arginino)succinate. ATP + L-Citrulline + L-Aspartate <=> AMP + Diphosphate + N-(L-Arginino)succinate (R01954, EC 6.3.4.5). Catalysed by argininosuccinate synthase: RG540_CH37060.
3) N-(L-Arginino)succinate <=> L-Arginine + Fumarate. N-(L-Arginino)succinate <=> Fumarate + L-Arginine (R01086, EC 4.3.2.1). Catalysed by argininosuccinate lyase: RG540_CH35900, RG540_CH42420.

Reaction sequence 48
1) D-Fructose 6-phosphate <=> D-Mannose 6-phosphate. D-Mannose 6-phosphate <=> D-Fructose 6-phosphate (R00772, EC 5.3.1.8). Catalysed by mannose-6-phosphate isomerase: RG540_CH29620.
2) D-Mannose 6-phosphate <=> D-Mannose 1-phosphate (R01818, EC 5.4.2.8). Catalysed by phosphomannomutase: RG540_CH43600.
3) D-Mannose 1-phosphate <=> GDP-mannose. GTP + D-Mannose 1-phosphate <=> Diphosphate + GDP-mannose (R00885, EC 2.7.7.13). Catalysed by mannose-1-phosphate guanylyltransferase: RG540_CH43590.

Reaction sequence 49
1) L-Serine <=> O-Acetyl-L-serine. L-Serine + Acetyl-CoA <=> O-Acetyl-L-serine + CoA (R00586, EC 2.3.1.30). Catalysed by serine O-acetyltransferase: RG540_CH15660, RG540_CH34660.
2) O-Acetyl-L-serine + Hydrogen sulfide <=> L-Cysteine. O-Acetyl-L-serine + Hydrogen sulfide <=> L-Cysteine + Acetate (R00897, EC 2.5.1.47). Catalysed by cysteine synthase: RG540_CH14350, RG540_CH45180.

Reaction sequence 50
1) L-Arginine <=> L-Ornithine. L-Arginine + H2O <=> L-Ornithine + Urea (R00551, EC 3.5.3.1). Catalysed by arginase: RG540_PA08700.
2) L-Ornithine <=> Putrescine. L-Ornithine <=> Putrescine + CO2 (R00670, EC 4.1.1.17). Catalysed by ornithine decarboxylase: RG540_CH31680.

Reaction sequence 51
1) L-Glutamate <=> gamma-L-Glutamyl-L-cysteine. ATP + L-Glutamate + L-Cysteine <=> ADP + Orthophosphate + gamma-L-Glutamyl-L-cysteine (R00894, EC 6.3.2.2). Catalysed by glutamate---cysteine ligase: RG540_CH03190.
2) gamma-L-Glutamyl-L-cysteine <=> Glutathione. ATP + gamma-L-Glutamyl-L-cysteine + Glycine <=> ADP + Orthophosphate + Glutathione (R00497, EC 6.3.2.3). Catalysed by glutathione synthase: RG540_CH45160.

Reaction sequence 52
1) Acetyl-CoA <=> Acetyl phosphate. Acetyl-CoA + Orthophosphate <=> CoA + Acetyl phosphate (R00230, EC 2.3.1.8). Catalysed by phosphate acetyltransferase: RG540_CH02820.
2) Acetyl phosphate <=> Acetate. ATP + Acetate <=> ADP + Acetyl phosphate (R00315, EC 2.7.2.1). Catalysed by acetate kinase: RG540_CH02800.

Reaction sequence 53
1) (S)-Malate <=> Pyruvate + CO2. (S)-Malate + NADP+ <=> Pyruvate + CO2 + NADPH + H+ (R00216, EC 1.1.1.40). Catalysed by malate dehydrogenase (oxaloacetate-decarboxylating)(NADP+): RG540_CH00260, RG540_CH17020.
2) Pyruvate <=> Phosphoenolpyruvate. ATP + Pyruvate + Orthophosphate <=> AMP + Phosphoenolpyruvate + Diphosphate (R00206, EC 2.7.9.1). Catalysed by pyruvate, orthophosphate dikinase: RG540_CH06100.

Reaction sequence 54
1) Starch <=> D-Glucose 1-phosphate. Starch + Orthophosphate <=> Amylose + D-Glucose 1-phosphate (R02111, EC 2.4.1.1). Catalysed by glycogen phosphorylase: RG540_CH31190; 4-alpha-glucanotransferase: RG540_PA12570; glycogen debranching enzyme: glgX (RG540_CH31240).
2) D-Glucose 1-phosphate <=> D-Glucose 6-phosphate (R08639, EC 5.4.2.2). Catalysed by phosphoglucomutase: RG540_CH31230.

Reaction sequence 55
1) L-Proline <=> (S)-1-Pyrroline-5-carboxylate. L-Proline + Quinone <=> (S)-1-Pyrroline-5-carboxylate + Hydroquinone (R01253, EC 1.5.5.2). Catalysed by RHH-type transcriptional regulator, proline utilization regulon repressor / proline dehydrogenase / delta 1-pyrroline-5-carboxylate dehydrogenase: RG540_CH25790.
2) (S)-1-Pyrroline-5-carboxylate <=> L-Glutamate 5-semialdehyde. L-Glutamate 5-semialdehyde <=> (S)-1-Pyrroline-5-carboxylate + H2O (R03314). Non-enzymatic.
3) L-Glutamate 5-semialdehyde <=> L-Glutamate. L-Glutamate 5-semialdehyde + NADP+ + H2O <=> L-Glutamate + NADPH + H+ (R13148, EC 1.2.1.88). Catalysed by RHH-type transcriptional regulator, proline utilization regulon repressor / proline dehydrogenase / delta 1-pyrroline-5-carboxylate dehydrogenase: RG540_CH25790.

Reaction sequence 56
1) GDP-mannose <=> GDP-4-dehydro-6-deoxy-D-mannose. GDP-mannose <=> GDP-4-dehydro-6-deoxy-D-mannose + H2O (R00888, EC 4.2.1.47). Catalysed by GDPmannose 4,6-dehydratase: bme9 (RG540_CH11890).
2) GDP-4-dehydro-6-deoxy-D-mannose <=> GDP-L-fucose. GDP-L-fucose + NADP+ <=> GDP-4-dehydro-6-deoxy-D-mannose + NADPH + H+ (R05692, EC 1.1.1.271). Catalysed by GDP-L-fucose synthase: RG540_CH11900.

Reaction sequence 57
1) UDP-glucose <=> UDP-glucuronate. UDP-glucose + H2O + 2 NAD+ <=> UDP-glucuronate + 2 NADH + 2 H+ (R00286, EC 1.1.1.22). Catalysed by UDPglucose 6-dehydrogenase: rkpK (RG540_CH12830).
2) UDP-glucuronate <=> UDP-D-galacturonate (R01385, EC 5.1.3.6). Catalysed by UDP-glucuronate 4-epimerase: RG540_CH43570.

Reaction sequence 58 (genes listed for only part of it)
1) Palmitoyl-CoA <=> trans-Hexadec-2-enoyl-CoA. Palmitoyl-CoA + FAD <=> trans-Hexadec-2-enoyl-CoA + FADH2 (R01279, EC 1.3.8.7). Catalysed by acyl-CoA dehydrogenase: RG540_CH38940, RG540_CH39340.
2) trans-Hexadec-2-enoyl-CoA <=> (S)-3-Hydroxyhexadecanoyl-CoA. (S)-3-Hydroxyhexadecanoyl-CoA <=> trans-Hexadec-2-enoyl-CoA + H2O (R04738, EC 4.2.1.17). Catalysed by enoyl-CoA hydratase: RG540_CH45370; 3-hydroxyacyl-CoA dehydrogenase / enoyl-CoA hydratase / 3-hydroxybutyryl-CoA epimerase: RG540_PA04880.
3) (S)-3-Hydroxyhexadecanoyl-CoA <=> 3-Oxopalmitoyl-CoA. (S)-3-Hydroxyhexadecanoyl-CoA + NAD+ <=> 3-Oxopalmitoyl-CoA + NADH + H+ (R04737, EC 1.1.1.35). Catalysed by 3-hydroxyacyl-CoA dehydrogenase / enoyl-CoA hydratase / 3-hydroxybutyryl-CoA epimerase: RG540_PA04880; 3-hydroxyacyl-CoA dehydrogenase: RG540_CH38970.
4) 3-Oxopalmitoyl-CoA <=> Tetradecanoyl-CoA + Acetyl-CoA. Reaction R03991. No gene is listed for this step.
5) Tetradecanoyl-CoA <=> trans-Tetradec-2-enoyl-CoA. Tetradecanoyl-CoA + FAD <=> trans-Tetradec-2-enoyl-CoA + FADH2 (R03990, EC 1.3.8.7). Catalysed by acyl-CoA dehydrogenase: RG540_CH38940, RG540_CH39340.
6) trans-Tetradec-2-enoyl-CoA <=> (S)-3-Hydroxytetradecanoyl-CoA. (S)-3-Hydroxytetradecanoyl-CoA <=> trans-Tetradec-2-enoyl-CoA + H2O (R04740, EC 4.2.1.17). Catalysed by enoyl-CoA hydratase: RG540_CH45370; 3-hydroxyacyl-CoA dehydrogenase / enoyl-CoA hydratase / 3-hydroxybutyryl-CoA epimerase: RG540_PA04880.
7) (S)-3-Hydroxytetradecanoyl-CoA <=> 3-Oxotetradecanoyl-CoA. (S)-3-Hydroxytetradecanoyl-CoA + NAD+ <=> 3-Oxotetradecanoyl-CoA + NADH (R04739, EC 1.1.1.35). Catalysed by 3-hydroxyacyl-CoA dehydrogenase / enoyl-CoA hydratase / 3-hydroxybutyryl-CoA epimerase: RG540_PA04880; 3-hydroxyacyl-CoA dehydrogenase: RG540_CH38970.
8) 3-Oxotetradecanoyl-CoA <=> Lauroyl-CoA + Acetyl-CoA. Reaction R03858. No gene is listed for this step.
9) Lauroyl-CoA <=> 2-trans-Dodecenoyl-CoA. Lauroyl-CoA + FAD <=> 2-trans-Dodecenoyl-CoA + FADH2 (R03857, EC 1.3.8.7). Catalysed by acyl-CoA dehydrogenase: RG540_CH38940, RG540_CH39340.
10) 2-trans-Dodecenoyl-CoA <=> (S)-3-Hydroxydodecanoyl-CoA. (S)-3-Hydroxydodecanoyl-CoA <=> 2-trans-Dodecenoyl-CoA + H2O (R04170, EC 4.2.1.17). Catalysed by enoyl-CoA hydratase: RG540_CH45370; 3-hydroxyacyl-CoA dehydrogenase / enoyl-CoA hydratase / 3-hydroxybutyryl-CoA epimerase: RG540_PA04880.
11) (S)-3-Hydroxydodecanoyl-CoA <=> 3-Oxododecanoyl-CoA. (S)-3-Hydroxydodecanoyl-CoA + NAD+ <=> 3-Oxododecanoyl-CoA + NADH + H+ (R04741, EC 1.1.1.35). Catalysed by 3-hydroxyacyl-CoA dehydrogenase / enoyl-CoA hydratase / 3-hydroxybutyryl-CoA epimerase: RG540_PA04880; 3-hydroxyacyl-CoA dehydrogenase: RG540_CH38970.
12) 3-Oxododecanoyl-CoA <=> Decanoyl-CoA + Acetyl-CoA. Reaction R04742. No gene is listed for this step.
13) Decanoyl-CoA <=> trans-Dec-2-enoyl-CoA. Decanoyl-CoA + FAD <=> trans-Dec-2-enoyl-CoA + FADH2 (R04754, EC 1.3.8.7). Catalysed by acyl-CoA dehydrogenase: RG540_CH38940, RG540_CH39340.
14) trans-Dec-2-enoyl-CoA <=> (S)-Hydroxydecanoyl-CoA. (S)-Hydroxydecanoyl-CoA <=> trans-Dec-2-enoyl-CoA + H2O (R04744, EC 4.2.1.17). Catalysed by enoyl-CoA hydratase: RG540_CH45370; 3-hydroxyacyl-CoA dehydrogenase / enoyl-CoA hydratase / 3-hydroxybutyryl-CoA epimerase: RG540_PA04880.
15) (S)-Hydroxydecanoyl-CoA <=> 3-Oxodecanoyl-CoA. (S)-Hydroxydecanoyl-CoA + NAD+ <=> 3-Oxodecanoyl-CoA + NADH + H+ (R04743, EC 1.1.1.35). Catalysed by 3-hydroxyacyl-CoA dehydrogenase: RG540_CH38970.
16) 3-Oxodecanoyl-CoA <=> Octanoyl-CoA + Acetyl-CoA. Reaction R03778. No gene is listed for this step.
17) Octanoyl-CoA <=> trans-Oct-2-enoyl-CoA. Octanoyl-CoA + FAD <=> trans-Oct-2-enoyl-CoA + FADH2 (R03777, EC 1.3.8.7). Catalysed by acyl-CoA dehydrogenase: RG540_CH38940, RG540_CH39340.
18) trans-Oct-2-enoyl-CoA <=> (S)-3-Hydroxyoctanoyl-CoA. (S)-3-Hydroxyoctanoyl-CoA <=> trans-Oct-2-enoyl-CoA + H2O (R04746, EC 4.2.1.17). Catalysed by enoyl-CoA hydratase: RG540_CH45370; 3-hydroxyacyl-CoA dehydrogenase / enoyl-CoA hydratase / 3-hydroxybutyryl-CoA epimerase: RG540_PA04880.
19) (S)-3-Hydroxyoctanoyl-CoA <=> 3-Oxooctanoyl-CoA. (S)-3-Hydroxyoctanoyl-CoA + NAD+ <=> 3-Oxooctanoyl-CoA + NADH + H+ (R04745, EC 1.1.1.35). Catalysed by 3-hydroxyacyl-CoA dehydrogenase / enoyl-CoA hydratase / 3-hydroxybutyryl-CoA epimerase: RG540_PA04880; 3-hydroxyacyl-CoA dehydrogenase: RG540_CH38970.
20) 3-Oxooctanoyl-CoA <=> Hexanoyl-CoA + Acetyl-CoA. Reaction R04747. No gene is listed for this step.
21) Hexanoyl-CoA <=> trans-Hex-2-enoyl-CoA. Hexanoyl-CoA + FAD <=> trans-Hex-2-enoyl-CoA + FADH2 (R04751, EC 1.3.8.7). Catalysed by acyl-CoA dehydrogenase: RG540_CH38940, RG540_CH39340.
22) trans-Hex-2-enoyl-CoA <=> (S)-Hydroxyhexanoyl-CoA. (S)-Hydroxyhexanoyl-CoA <=> trans-Hex-2-enoyl-CoA + H2O (R04749, EC 4.2.1.17). Catalysed by enoyl-CoA hydratase: RG540_CH45370; 3-hydroxyacyl-CoA dehydrogenase / enoyl-CoA hydratase / 3-hydroxybutyryl-CoA epimerase: RG540_PA04880.
23) (S)-Hydroxyhexanoyl-CoA <=> 3-Oxohexanoyl-CoA. (S)-Hydroxyhexanoyl-CoA + NAD+ <=> 3-Oxohexanoyl-CoA + NADH + H+ (R04748, EC 1.1.1.35). Catalysed by 3-hydroxyacyl-CoA dehydrogenase / enoyl-CoA hydratase / 3-hydroxybutyryl-CoA epimerase: RG540_PA04880; 3-hydroxyacyl-CoA dehydrogenase: RG540_CH38970.
24) 3-Oxohexanoyl-CoA <=> Butanoyl-CoA + Acetyl-CoA. Acetyl-CoA + Butanoyl-CoA <=> CoA + 3-Oxohexanoyl-CoA (R01177, EC 2.3.1.9). Catalysed by acetyl-CoA C-acetyltransferase: RG540_CH22780, RG540_CH37980, RG540_CH38330, RG540_PA04860.
25) Butanoyl-CoA <=> Crotonoyl-CoA. Butanoyl-CoA + FAD <=> FADH2 + Crotonoyl-CoA (R01175, EC 1.3.8.7). Catalysed by acyl-CoA dehydrogenase: RG540_CH38940, RG540_CH39340.
26) Crotonoyl-CoA <=> (S)-3-Hydroxybutanoyl-CoA. (S)-3-Hydroxybutanoyl-CoA <=> Crotonoyl-CoA + H2O (R03026, EC 4.2.1.17). Catalysed by enoyl-CoA hydratase: RG540_CH45370; 3-hydroxyacyl-CoA dehydrogenase / enoyl-CoA hydratase / 3-hydroxybutyryl-CoA epimerase: RG540_PA04880.
27) (S)-3-Hydroxybutanoyl-CoA <=> Acetoacetyl-CoA. (S)-3-Hydroxybutanoyl-CoA + NAD+ <=> Acetoacetyl-CoA + NADH + H+ (R01975, EC 1.1.1.35). Catalysed by 3-hydroxyacyl-CoA dehydrogenase / enoyl-CoA hydratase / 3-hydroxybutyryl-CoA epimerase: RG540_PA04880; 3-hydroxyacyl-CoA dehydrogenase: RG540_CH38970.
28) Acetoacetyl-CoA <=> Acetyl-CoA. 2 Acetyl-CoA <=> CoA + Acetoacetyl-CoA (R00238, EC 2.3.1.9). Catalysed by acetyl-CoA C-acetyltransferase: RG540_CH22780, RG540_CH37980, RG540_CH38330, RG540_PA04860.

Reaction sequence 59 (genes listed for only part of it)
1) Uroporphyrinogen III <=> Precorrin 2. 2 S-Adenosyl-L-methionine + Uroporphyrinogen III <=> 2 S-Adenosyl-L-homocysteine + Precorrin 2 (R03194, EC 2.1.1.107). Catalysed by uroporphyrin-III C-methyltransferase / precorrin-2 dehydrogenase / sirohydrochlorin ferrochelatase: RG540_CH16230, RG540_CH34260; uroporphyrin-III C-methyltransferase: RG540_CH39650.
2) Precorrin 2 <=> Sirohydrochlorin. Precorrin 2 + NAD+ <=> Sirohydrochlorin + NADH + H+ (R03947, EC 1.3.1.76). Catalysed by uroporphyrin-III C-methyltransferase / precorrin-2 dehydrogenase / sirohydrochlorin ferrochelatase: RG540_CH16230, RG540_CH34260.
3) Sirohydrochlorin <=> Cobalt-sirohydrochlorin. Reaction R05807. No gene is listed for this step.
4) Cobalt-sirohydrochlorin <=> Cobalt-factor III. Cobalt-sirohydrochlorin + S-Adenosyl-L-methionine <=> Cobalt-factor III + S-Adenosyl-L-homocysteine (R05808, EC 2.1.1.151). Catalysed by precorrin-2/cobalt-factor-2 C20-methyltransferase: cobI (RG540_CH39580).
5) Cobalt-factor III <=> Cobalt-precorrin 4. S-Adenosyl-L-methionine + Cobalt-factor III + Reduced acceptor <=> S-Adenosyl-L-homocysteine + Cobalt-precorrin 4 + Acceptor (R11580, EC 2.1.1.272). Catalysed by precorrin-3B C17-methyltransferase / cobalt-factor III methyltransferase: RG540_CH39590.
6) Cobalt-precorrin 4 <=> Cobalt-precorrin 5A. Cobalt-precorrin 4 + S-Adenosyl-L-methionine <=> Cobalt-precorrin 5A + S-Adenosyl-L-homocysteine (R05810, EC 2.1.1.271). Catalysed by precorrin-4/cobalt-precorrin-4 C11-methyltransferase: RG540_CH39630.
7) Cobalt-precorrin 5A <=> Cobalt-precorrin 5B. Cobalt-precorrin 5A + H2O <=> Cobalt-precorrin 5B + Acetaldehyde (R07772, EC 3.7.1.12). Catalysed by cobalt-precorrin 5A hydrolase: RG540_CH39620.
8) Cobalt-precorrin 5B <=> Cobalt-precorrin 6. Cobalt-precorrin 5B + S-Adenosyl-L-methionine <=> Cobalt-precorrin 6 + S-Adenosyl-L-homocysteine (R07773, EC 2.1.1.195). Catalysed by cobalt-precorrin-5B (C1)-methyltransferase: RG540_CH39640.
9) Cobalt-precorrin 6 <=> Cobalt-dihydro-precorrin 6. Cobalt-precorrin 6 + NADH + H+ <=> Cobalt-dihydro-precorrin 6 + NAD+ (R05812, EC 1.3.1.106). Catalysed by precorrin-6A/cobalt-precorrin-6A reductase: RG540_CH39600.
10) Cobalt-dihydro-precorrin 6 <=> Cobalt-precorrin 7. Cobalt-dihydro-precorrin 6 + S-Adenosyl-L-methionine <=> Cobalt-precorrin 7 + S-Adenosyl-L-homocysteine + CO2 (R07774, EC 2.1.1.196). Catalysed by precorrin-6B C5,15-methyltransferase / cobalt-precorrin-6B C5,C15-methyltransferase: RG540_CH39610.
11) Cobalt-precorrin 7 <=> Cobalt-precorrin 8. Cobalt-precorrin 7 + S-Adenosyl-L-methionine <=> Cobalt-precorrin 8 + S-Adenosyl-L-homocysteine (R07775, EC 2.1.1.289). Catalysed by precorrin-6B C5,15-methyltransferase / cobalt-precorrin-6B C5,C15-methyltransferase: RG540_CH39610.
12) Cobalt-precorrin 8 <=> Cobyrinate (R05814, EC 5.4.99.60). Catalysed by precorrin-8X/cobalt-precorrin-8 methylmutase: RG540_CH39570.
13) Cobyrinate <=> Cob(II)yrinate a,c diamide. Cobyrinate + 2 L-Glutamine + 2 ATP + 2 H2O <=> Cob(II)yrinate a,c diamide + 2 L-Glutamate + 2 ADP + 2 Orthophosphate (R05815, EC 6.3.5.11). Catalysed by cobyrinic acid a,c-diamide synthase: RG540_CH39660.

Reaction sequence 60 (genes listed for only part of it)
1) L-Glutamate <=> L-Glutamyl-tRNA(Glu). tRNA(Glu) + L-Glutamate + ATP <=> L-Glutamyl-tRNA(Glu) + Diphosphate + AMP (R05578, EC 6.1.1.17). Catalysed by glutamyl-tRNA synthetase: RG540_CH32140.
2) L-Glutamyl-tRNA(Glu) <=> (S)-4-Amino-5-oxopentanoate. Reaction R04109. No gene is listed for this step.
3) (S)-4-Amino-5-oxopentanoate <=> 5-Aminolevulinate. 5-Aminolevulinate <=> (S)-4-Amino-5-oxopentanoate (R02272, EC 5.4.3.8). Catalysed by glutamate-1-semialdehyde 2,1-aminomutase: RG540_PA07610.
4) 5-Aminolevulinate <=> Porphobilinogen. 2 5-Aminolevulinate <=> Porphobilinogen + 2 H2O (R00036, EC 4.2.1.24). Catalysed by porphobilinogen synthase: RG540_CH11200.
5) Porphobilinogen <=> Hydroxymethylbilane. 4 Porphobilinogen + H2O <=> Hydroxymethylbilane + 4 Ammonia (R00084, EC 2.5.1.61). Catalysed by hydroxymethylbilane synthase: hemC (RG540_CH36870).
6) Hydroxymethylbilane <=> Uroporphyrinogen III. Hydroxymethylbilane <=> Uroporphyrinogen III + H2O (R03165, EC 4.2.1.75). Catalysed by uroporphyrinogen-III synthase: hEM4 (RG540_CH36880).
7) Uroporphyrinogen III <=> Coproporphyrinogen III. Uroporphyrinogen III <=> Coproporphyrinogen III + 4 CO2 (R03197, EC 4.1.1.37). Catalysed by uroporphyrinogen decarboxylase: RG540_CH40400.
8) Coproporphyrinogen III <=> Protoporphyrinogen IX. Coproporphyrinogen III + Oxygen <=> Protoporphyrinogen IX + 2 CO2 + 2 H2O (R03220, EC 1.3.3.3). Catalysed by coproporphyrinogen III oxidase: RG540_CH25390. Alternatively: Coproporphyrinogen III + 2 S-Adenosyl-L-methionine <=> Protoporphyrinogen IX + 2 CO2 + 2 L-Methionine + 2 5'-Deoxyadenosine (R06895, EC 1.3.98.3). Catalysed by oxygen-independent coproporphyrinogen III oxidase: hemN (RG540_CH35610).
9) Protoporphyrinogen IX <=> Protoporphyrin. Protoporphyrinogen IX + 3 Acceptor <=> Protoporphyrin + 3 Reduced acceptor (R12605, EC 1.3.99.-). Catalysed by protoporphyrinogen IX oxidase: RG540_CH16630, RG540_CH40390.
10) Protoporphyrin <=> Heme. Protoporphyrin + Fe2+ <=> Heme + 2 H+ (R00310, EC 4.98.1.1). Catalysed by protoporphyrin/coproporphyrin ferrochelatase: hemH (RG540_CH30730).

Name of this pathway: Metabolic pathways - Neorhizobium galegae bv. orientalis HAMBI 540
KEGG pathway ngg01100
